One subsystem of Methylococcus_capsulatus_Bath-GEM_v1.0 (Riemer1818/cattlelyst_models_2021), a genome-scale metabolic model of Methylococcus capsulatus str. Bath: 6 reactions and 1 gene.
The model file names no subsystems; reactions are grouped by the subsystem or pathway that their identifiers have in BiGG, VMH, KEGG or MetaCyc, so a group may be only a fragment of its pathway.

reaction | equation | compartment | EC | gene rule | PMID
Arsenite transport via proton antiport (periplasm) | Arsenite [cytosol] + H(+) [periplasm] -> Arsenite [periplasm] + H(+) [cytosol] | several | - | MCA_RS03910 | -
folate transport via diffusion (extracellular to periplasm) | folate [extracellular] <-> folate [periplasm] | several | - | - | -
Manganese(2+) transport via diffusion (extracellular to periplasm) | Manganese(2+) [extracellular] <-> Manganese(2+) [periplasm] | several | - | - | -
Na(+) transport via diffusion (extracellular to periplasm) | Na(+) [extracellular] <-> Na(+) [periplasm] | several | - | - | -
heme b transport via diffusion (extracellular to periplasm) | heme b [extracellular] <-> heme b [periplasm] | several | - | - | -
Zinc transport via diffusion (extracellular to periplasm) | Zinc [extracellular] <-> Zinc [periplasm] | several | - | - | -

Subsystem: Transport, periplasmatic